AGORA 1.03 Porphyromonas endodontalis ATCC 35406: Cell wall biosynthesis
Organism: Porphyromonas endodontalis ATCC 35406
17 reactions and 13 genes.

1. R07384 (CDPEAS)
   CMP + 2 proton + Plasmenylethanolamine ⇌ 1-Alkenyl-2-acylglycerol + CDP-ethanolamine(1-)  (cytosol)
   Genes: g.2242.peg.1090

2. Ethanolamine ammonia-lyase (ETHAAL), EC 4.3.1.7
   Ethanolamine → acetaldehyde + Ammonium  (cytosol)
   Genes: g.2242.peg.920

3. glucosamine-1-phosphate N-acetyltransferase (G1PACT), EC 2.3.1.157, 2.3.1.4
   Acetyl-CoA + D-Glucosamine 1-phosphate → N-Acetyl-D-glucosamine 1-phosphate + Coenzyme A + proton  (cytosol)
   Genes: unknown gene

4. phosphoglucosamine mutase (PGAMT), EC 5.4.2.10
   D-Glucosamine 1-phosphate ⇌ D-Glucosamine 6-phosphate  (cytosol)
   Genes: 553175.3.peg.252

5. DTDP-4-Dehydrorhamnose 3, 5-Epimerase (TDPDRE), EC 5.1.3.13
   dTDP-4-dehydro-6-deoxy-alpha-D-glucose(2-) → dTDP-4-dehydro-6-deoxy-L-mannose(2-)  (cytosol)
   Genes: g.2242.peg.516

6. UDP-N-acetylenolpyruvoylglucosamine reductase (UAPGR), EC 1.3.1.98
   proton + Nicotinamide adenine dinucleotide phosphate - reduced + UDP-N-acetyl-3-O-(1-carboxyvinyl)-D-glucosamine → Nicotinamide adenine dinucleotide phosphate + UDP-N-acetylmuramate  (cytosol)
   Genes: g.2242.peg.397

7. UDP-N-acetylmuramoyl-L-alanine synthetase (UAMAS), EC 6.3.2.8
   L-alanine + ATP + UDP-N-acetylmuramate → ADP + proton + hydrogenphosphate + UDP-N-acetylmuramoyl-L-alanine  (cytosol)
   Genes: g.2242.peg.333

8. UDP-N-acetylmuramoyl-L-alanyl-D-glutamate synthetase (UAMAGS), EC 6.3.2.9
   ATP + D-Glutamate + UDP-N-acetylmuramoyl-L-alanine → ADP + proton + hydrogenphosphate + UDP-N-acetylmuramoyl-L-alanyl-D-glutamate  (cytosol)
   Genes: g.2242.peg.494

9. UDP-N-acetylmuramoyl-L-alanyl-D-glutamyl-meso-2,6-diaminopimelate synthetase (UAAGDS), EC 6.3.2.13
   meso-2,6-Diaminoheptanedioate + ATP + UDP-N-acetylmuramoyl-L-alanyl-D-glutamate → ADP + proton + hydrogenphosphate + UDP-N-acetylmuramoyl-L-alanyl-D-gamma-glutamyl-meso-2,6-diaminopimelate  (cytosol)
   Genes: g.2242.peg.1616

10. UDP-N-acetylmuramoyl-L-alanyl-D-glutamyl-meso-2,6-diaminopimeloyl-D-alanyl-D-alanine synthetase (UGMDDS), EC 6.3.2.10
   D-Alanyl-D-alanine + ATP + UDP-N-acetylmuramoyl-L-alanyl-D-gamma-glutamyl-meso-2,6-diaminopimelate → ADP + proton + hydrogenphosphate + UDP-N-acetylmuramoyl-L-alanyl-D-glutamyl-meso-2,6-diaminopimeloyl-D-alanyl-D-alanine  (cytosol)
   Genes: g.2242.peg.1129 or g.2242.peg.592

11. phospho-N-acetylmuramoyl-pentapeptide-transferase (meso-2,6-diaminopimelate) (PAPPT3), EC 2.7.8.13
   Undecaprenyl phosphate + UDP-N-acetylmuramoyl-L-alanyl-D-glutamyl-meso-2,6-diaminopimeloyl-D-alanyl-D-alanine → Undecaprenyl-diphospho-N-acetylmuramoyl-L-alanyl-D-glutamyl-meso-2,6-diaminopimeloyl-D-alanyl-D-alanine + UMP  (cytosol)
   Genes: g.2242.peg.1090

12. UDP-N-acetylglucosamine-N-acetylmuramyl-(pentapeptide)pyrophosphoryl-undecaprenol N-acetylglucosamine transferase (UAGPT3), EC 2.4.1.227
   UDP-N-acetyl-alpha-D-glucosamine(2-) + Undecaprenyl-diphospho-N-acetylmuramoyl-L-alanyl-D-glutamyl-meso-2,6-diaminopimeloyl-D-alanyl-D-alanine → proton + Undecaprenyl-diphospho-N-acetylmuramoyl-(N-acetylglucosamine)-L-ala-D-glu-meso-2,6-diaminopimeloyl-D-ala-D-ala + UDP  (cytosol)
   Genes: g.2242.peg.218

13. Peptidoglycan subunit synthesis (PEPGLY)
   Peptidoglycan polymer (n-1 subunits) + proton + Undecaprenyl-diphospho-N-acetylmuramoyl-(N-acetylglucosamine)-L-ala-D-glu-meso-2,6-diaminopimeloyl-D-ala-D-ala → Peptidoglycan polymer (n subunits) + carbon dioxide + Undecaprenyl diphosphate  (cytosol)
   Genes: unknown gene

14. undecaprenyl-diphosphatase (UDCPDP)
   Water + Undecaprenyl diphosphate → proton + hydrogenphosphate + Undecaprenyl phosphate  (cytosol)
   Genes: g.2242.peg.1284

15. phospho-N-acetylmuramoyl-pentapeptide-transferase (gamma-glutamate) (PAPPT2), EC 2.7.8.13
   UDP-N-acetylmuramoyl-L-alanyl-gamma-D-glutamyl-L-lysyl-D-alanyl-D-alanine + Undecaprenyl phosphate → Undecaprenyl-diphospho-N-acetylmuramoyl-L-alanyl-gamma-D-glutamyl-L-lysyl-D-alanyl-D-alanine + UMP  (cytosol)
   Genes: g.2242.peg.1090

16. UDP-N-acetylglucosamine-N-acetylmuramyl-(pentapeptide)pyrophosphoryl-undecaprenol N-acetylglucosamine transferase (UAGPT2), EC 2.4.1.227
   Undecaprenyl-diphospho-N-acetylmuramoyl-L-alanyl-gamma-D-glutamyl-L-lysyl-D-alanyl-D-alanine + UDP-N-acetyl-alpha-D-glucosamine(2-) → proton + Undecaprenyl-diphospho-N-acetylmuramoyl-(N-acetylglucosamine)-L-alanyl-gamma-D-glutamyl-L-lysyl-D-alanyl-D-alanine + UDP  (cytosol)
   Genes: g.2242.peg.218

17. Undecaprenyl diphosphate synthase (UDCPDPS), EC 2.5.1, 2.5.1.31, 2.5.1.
   Farnesyl diphosphate + 8 Isopentenyl diphosphate → 8 Diphosphate + Undecaprenyl diphosphate  (cytosol)
   Genes: g.2242.peg.192

Genes: g.2242.peg.1090, g.2242.peg.920, 553175.3.peg.252, g.2242.peg.516, g.2242.peg.1616, g.2242.peg.218, g.2242.peg.494, g.2242.peg.333, g.2242.peg.397, g.2242.peg.1284, g.2242.peg.192, g.2242.peg.1129, g.2242.peg.592